Transport in [Coprobacillus] sp. CAG:698 (metagenomic species pangenome msp_1007)
Subsystem of Gut microbiome atlas model msp_1007, a genome-scale metabolic model of [Coprobacillus] sp. CAG:698 (metagenomic species pangenome msp_1007). It holds 155 reactions.
The model file names no subsystems; reactions are grouped by the subsystem or pathway that their identifiers have in BiGG, VMH, KEGG or MetaCyc, so a group may be only a fragment of its pathway.

reaction | equation | compartment | EC | gene rule | PMID
t_Cl | Cl- [boundary] <-> Cl- [cytosol] | several | - | - | -
t_Sulfate | Sulfate [boundary] <-> Sulfate [cytosol] | several | - | - | -
t_Cu2+ | Cu2+ [boundary] <-> Cu2+ [cytosol] | several | - | - | -
t_Mg | Mg [boundary] <-> Mg [cytosol] | several | - | - | -
t_Ca2+ | Ca2+ [boundary] <-> Ca2+ [cytosol] | several | - | - | -
t_NH3 | NH3 [boundary] <-> NH3 [cytosol] | several | - | - | -
t_H2O | H2O [boundary] <-> H2O [cytosol] | several | - | - | -
t_Biomass | Biomass [boundary] <-> Biomass [cytosol] | several | - | - | -
t_Butyrate | Butyrate [boundary] <-> Butyrate [cytosol] | several | - | - | -
t_D-Lactate | D-Lactate [boundary] <-> D-Lactate [cytosol] | several | - | - | -
t_Ethanol | Ethanol [boundary] <-> Ethanol [cytosol] | several | - | - | -
t_Formate | Formate [boundary] <-> Formate [cytosol] | several | - | - | -
t_H2 | H2 [boundary] <-> H2 [cytosol] | several | - | - | -
t_Nitrite | Nitrite [boundary] <-> Nitrite [cytosol] | several | - | - | -
t_Phosphate | Phosphate [boundary] <-> Phosphate [cytosol] | several | - | - | -
t_Propionate | Propionate [boundary] <-> Propionate [cytosol] | several | - | - | -
t_O2 | O2 [boundary] <-> O2 [cytosol] | several | - | - | -
t_D-Glucose | D-Glucose [boundary] <-> D-Glucose [cytosol] | several | - | - | -
t_CO2 | CO2 [boundary] <-> CO2 [cytosol] | several | - | - | -
t_Acetate | Acetate [boundary] <-> Acetate [cytosol] | several | - | - | -
t_Succinate | Succinate [boundary] <-> Succinate [cytosol] | several | - | - | -
t_(S,S)-2,3-Butanediol | (S,S)-2,3-Butanediol [boundary] <-> (S,S)-2,3-Butanediol [cytosol] | several | - | - | -
t_H2S | H2S [boundary] <-> H2S [cytosol] | several | - | - | -
t_Fe2 | Fe2+ [boundary] <-> Fe2+ [cytosol] | several | - | - | -
t_fe3 | fe3 [boundary] <-> fe3 [cytosol] | several | - | - | -
t_Acetaldehyde | Acetaldehyde [boundary] <-> Acetaldehyde [cytosol] | several | - | - | -
t_Adenosine | Adenosine [boundary] <-> Adenosine [cytosol] | several | - | - | -
t_AMP | AMP [boundary] <-> AMP [cytosol] | several | - | - | -
t_Amylotriose | Amylotriose [boundary] <-> Amylotriose [cytosol] | several | - | - | -
t_BIOT | BIOT [boundary] <-> BIOT [cytosol] | several | - | - | -
t_Choline | Choline [boundary] <-> Choline [cytosol] | several | - | - | -
t_Cytidine | Cytidine [boundary] <-> Cytidine [cytosol] | several | - | - | -
t_Cytosine | Cytosine [boundary] <-> Cytosine [cytosol] | several | - | - | -
t_DAlanine | D-Alanine [boundary] <-> D-Alanine [cytosol] | several | - | - | -
t_Deoxyadenosine | Deoxyadenosine [boundary] <-> Deoxyadenosine [cytosol] | several | - | - | -
t_Deoxycytidine | Deoxycytidine [boundary] <-> Deoxycytidine [cytosol] | several | - | - | -
t_Deoxyguanosine | Deoxyguanosine [boundary] <-> Deoxyguanosine [cytosol] | several | - | - | -
t_Deoxyinosine | Deoxyinosine [boundary] <-> Deoxyinosine [cytosol] | several | - | - | -
t_Deoxyuridine | Deoxyuridine [boundary] <-> Deoxyuridine [cytosol] | several | - | - | -
t_DRibose | D-Ribose [boundary] <-> D-Ribose [cytosol] | several | - | - | -
t_DSerine | D-Serine [boundary] <-> D-Serine [cytosol] | several | - | - | -
t_GLUM | GLUM [boundary] <-> GLUM [cytosol] | several | - | - | -
t_Glycerol | Glycerol [boundary] <-> Glycerol [cytosol] | several | - | - | -
t_GSH | GSH [boundary] <-> GSH [cytosol] | several | - | - | -
t_Guanine | Guanine [boundary] <-> Guanine [cytosol] | several | - | - | -
t_H2S2O3 | H2S2O3 [boundary] <-> H2S2O3 [cytosol] | several | - | - | -
t_Heme | Heme [boundary] <-> Heme [cytosol] | several | - | - | -
t_Homocysteine | Homocysteine [boundary] <-> Homocysteine [cytosol] | several | - | - | -
t_HYXN | HYXN [boundary] <-> HYXN [cytosol] | several | - | - | -
t_Inosine | Inosine [boundary] <-> Inosine [cytosol] | several | - | - | -
t_LACT | LACT [boundary] <-> LACT [cytosol] | several | - | - | -
t_LAlanine | L-Alanine [boundary] <-> L-Alanine [cytosol] | several | - | - | -
t_LArabinose | L-Arabinose [boundary] <-> L-Arabinose [cytosol] | several | - | - | -
t_LArginine | L-Arginine [boundary] <-> L-Arginine [cytosol] | several | - | - | -
t_LAsparagine | L-Asparagine [boundary] <-> L-Asparagine [cytosol] | several | - | - | -
t_LAspartate | L-Aspartate [boundary] <-> L-Aspartate [cytosol] | several | - | - | -
t_LCysteine | L-Cysteine [boundary] <-> L-Cysteine [cytosol] | several | - | - | -
t_LGlutamate | L-Glutamate [boundary] <-> L-Glutamate [cytosol] | several | - | - | -
t_LGlutamine | L-Glutamine [boundary] <-> L-Glutamine [cytosol] | several | - | - | -
t_LHistidine | L-Histidine [boundary] <-> L-Histidine [cytosol] | several | - | - | -
t_LInositol | L-Inositol [boundary] <-> L-Inositol [cytosol] | several | - | - | -
t_LIsoleucine | L-Isoleucine [boundary] <-> L-Isoleucine [cytosol] | several | - | - | -
t_LLeucine | L-Leucine [boundary] <-> L-Leucine [cytosol] | several | - | - | -
t_LLysine | L-Lysine [boundary] <-> L-Lysine [cytosol] | several | - | - | -
t_LMethionine | L-Methionine [boundary] <-> L-Methionine [cytosol] | several | - | - | -
t_LPhenylalanine | L-Phenylalanine [boundary] <-> L-Phenylalanine [cytosol] | several | - | - | -
t_LThreonine | L-Threonine [boundary] <-> L-Threonine [cytosol] | several | - | - | -
t_LTryptophan | L-Tryptophan [boundary] <-> L-Tryptophan [cytosol] | several | - | - | -
t_LTyrosine | L-Tyrosine [boundary] <-> L-Tyrosine [cytosol] | several | - | - | -
t_LValine | L-Valine [boundary] <-> L-Valine [cytosol] | several | - | - | -
t_Maltose | Maltose [boundary] <-> Maltose [cytosol] | several | - | - | -
t_Niacin | Niacin [boundary] <-> Niacin [cytosol] | several | - | - | -
t_Ornithine | Ornithine [boundary] <-> Ornithine [cytosol] | several | - | - | -
t_PPi | PPi [boundary] <-> PPi [cytosol] | several | - | - | -
t_XAN | XAN [boundary] <-> XAN [cytosol] | several | - | - | -
t_(R)3Hydroxybutanoate | (R)-3-Hydroxybutanoate [boundary] <-> (R)-3-Hydroxybutanoate [cytosol] | several | - | - | -
t_5Deoxyadenosine | 5'-Deoxyadenosine [boundary] <-> 5'-Deoxyadenosine [cytosol] | several | - | - | -
t_Acetoacetate | Acetoacetate [boundary] <-> Acetoacetate [cytosol] | several | - | - | -
t_BET | BET [boundary] <-> BET [cytosol] | several | - | - | -
t_Citrate | Citrate [boundary] <-> Citrate [cytosol] | several | - | - | -
t_CysGly | Cys-Gly [boundary] <-> Cys-Gly [cytosol] | several | - | - | -
t_Dulcose | Dulcose [boundary] <-> Dulcose [cytosol] | several | - | - | -
t_Glycine | Glycine [boundary] <-> Glycine [cytosol] | several | - | - | -
t_Glycolaldehyde | Glycolaldehyde [boundary] <-> Glycolaldehyde [cytosol] | several | - | - | -
t_LProline | L-Proline [boundary] <-> L-Proline [cytosol] | several | - | - | -
t_Maltohexaose | Maltohexaose [boundary] <-> Maltohexaose [cytosol] | several | - | - | -
t_Methanol | Methanol [boundary] <-> Methanol [cytosol] | several | - | - | -
t_NAcetylDglucosamine | N-Acetyl-D-glucosamine [boundary] <-> N-Acetyl-D-glucosamine [cytosol] | several | - | - | -
t_Putrescine | Putrescine [boundary] <-> Putrescine [cytosol] | several | - | - | -
t_Pyridoxal | Pyridoxal [boundary] <-> Pyridoxal [cytosol] | several | - | - | -
t_Riboflavin | Riboflavin [boundary] <-> Riboflavin [cytosol] | several | - | - | -
t_Sorbitol | Sorbitol [boundary] <-> Sorbitol [cytosol] | several | - | - | -
t_Spermidine | Spermidine [boundary] <-> Spermidine [cytosol] | several | - | - | -
t_Sucrose | Sucrose [boundary] <-> Sucrose [cytosol] | several | - | - | -
t_Thiamin | Thiamin [boundary] <-> Thiamin [cytosol] | several | - | - | -
t_Thymidine | Thymidine [boundary] <-> Thymidine [cytosol] | several | - | - | -
t_Thyminose | Thyminose [boundary] <-> Thyminose [cytosol] | several | - | - | -
t_Uracil | Uracil [boundary] <-> Uracil [cytosol] | several | - | - | -
t_Uridine | Uridine [boundary] <-> Uridine [cytosol] | several | - | - | -
t_Mn2+ | Mn2+ [boundary] <-> Mn2+ [cytosol] | several | - | - | -
t_Formaldehyde | Formaldehyde [boundary] <-> Formaldehyde [cytosol] | several | - | - | -
t_Fumarate | Fumarate [boundary] <-> Fumarate [cytosol] | several | - | - | -
t_Oxidized glutathione | Oxidized glutathione [boundary] <-> Oxidized glutathione [cytosol] | several | - | - | -
t_Adenine | Adenine [boundary] <-> Adenine [cytosol] | several | - | - | -
t_Nicotinamide | Nicotinamide [boundary] <-> Nicotinamide [cytosol] | several | - | - | -
t_4-Hydroxybenzoate | 4-Hydroxybenzoate [boundary] <-> 4-Hydroxybenzoate [cytosol] | several | - | - | -
t_Co2+ | Co2+ [boundary] <-> Co2+ [cytosol] | several | - | - | -
t_D-Arabinose | D-Arabinose [boundary] <-> D-Arabinose [cytosol] | several | - | - | -
t_D-Glutamate | D-Glutamate [boundary] <-> D-Glutamate [cytosol] | several | - | - | -
t_Nitrate | Nitrate [boundary] <-> Nitrate [cytosol] | several | - | - | -
t_Chorismate | Chorismate [boundary] <-> Chorismate [cytosol] | several | - | - | -
t_Folate | Folate [boundary] <-> Folate [cytosol] | several | - | - | -
t_N-Acetyl-D-mannosamine | N-Acetyl-D-mannosamine [boundary] <-> N-Acetyl-D-mannosamine [cytosol] | several | - | - | -
t_Siroheme | Siroheme [boundary] <-> Siroheme [cytosol] | several | - | - | -
t_Menaquinone 7 | Menaquinone 7 [boundary] <-> Menaquinone 7 [cytosol] | several | - | - | -
rxn13727: NADH dehydrogenase (menaquinone-7 & 4 protons) | NADH [cytosol] + 5 H+ [cytosol] + Menaquinone 7 [cytosol] -> NAD [cytosol] + mql7 [cytosol] + 4 H+ [extracellularC] | several | 1.6.5.3 | - | -
rxn13735: Nitrite Reductase | 3 mql7 [cytosol] + 2 H+ [extracellular] + Nitrite [extracellular] -> 3 Menaquinone 7 [cytosol] + NH3 [extracellular] + 2 H2O [extracellular] | several | 1.7.2.2 | - | -
rxn12665: NADH dehydrogenase (Menaquinone 7 & 2 protons) | NADH [cytosol] + 3 H+ [cytosol] + Menaquinone 7 [cytosol] -> NAD [cytosol] + mql7 [cytosol] + 2 H+ [extracellularC] | several | - | - | -
t_2-Demethylmenaquinone 8 | 2-Demethylmenaquinone 8 [boundary] <-> 2-Demethylmenaquinone 8 [cytosol] | several | - | - | -
rxn08974: NADH dehydrogenase (demethylmenaquinone-8 & 3 protons) (periplasm) | NADH [cytosol] + 2-Demethylmenaquinone 8 [cytosol] + H+ [extracellularC] -> NAD [cytosol] + 2-Demethylmenaquinol 8 [cytosol] | several | 1.6.5.3 | - | -
rxn10124: NADH dehydrogenase (demethylmenaquinone-8 & 2.8 protons) | NADH [cytosol] + 3.8 H+ [cytosol] + 2-Demethylmenaquinone 8 [cytosol] -> NAD [cytosol] + 2-Demethylmenaquinol 8 [cytosol] + 2.8 H+ [extracellularC] | several | 1.6.5.3 | - | -
t_Menaquinone 8 | Menaquinone 8 [boundary] <-> Menaquinone 8 [cytosol] | several | - | - | -
rxn08973: NADH dehydrogenase (menaquinone-8 & 3 protons) (periplasm) | NADH [cytosol] + 4 H+ [cytosol] + Menaquinone 8 [cytosol] -> NAD [cytosol] + Menaquinol 8 [cytosol] + 3 H+ [extracellularC] | several | 1.6.5.3 | - | -
rxn10123: NADH dehydrogenase (menaquinone-8 & 2 protons) | NADH [cytosol] + 3 H+ [cytosol] + Menaquinone 8 [cytosol] -> NAD [cytosol] + Menaquinol 8 [cytosol] + 2 H+ [extracellularC] | several | 1.6.5.3 | - | -
t_Ubiquinone-8 | Ubiquinone-8 [boundary] <-> Ubiquinone-8 [cytosol] | several | - | - | -
t_2-Oxobutyrate | 2-Oxobutyrate [boundary] <-> 2-Oxobutyrate [cytosol] | several | - | - | -
t_3MOP | 3MOP [boundary] <-> 3MOP [cytosol] | several | - | - | -
t_Neu5Ac | Neu5Ac [boundary] <-> Neu5Ac [cytosol] | several | - | - | -
t_Glycerol-3-phosphate | Glycerol-3-phosphate [boundary] <-> Glycerol-3-phosphate [cytosol] | several | - | - | -
t_H+ | H+ [boundary] <-> H+ [cytosol] | several | - | - | -
t_Nicotinamide ribonucleotide | Nicotinamide ribonucleotide [boundary] <-> Nicotinamide ribonucleotide [cytosol] | several | - | - | -
t_PAN | PAN [boundary] <-> PAN [cytosol] | several | - | - | -
t_Pyridoxal phosphate | Pyridoxal phosphate [boundary] <-> Pyridoxal phosphate [cytosol] | several | - | - | -
t_Zn2+ | Zn2+ [boundary] <-> Zn2+ [cytosol] | several | - | - | -
t_1,2-Diacyl-sn-glycerol dioctadecanoyl | 1,2-Diacyl-sn-glycerol dioctadecanoyl [boundary] <-> 1,2-Diacyl-sn-glycerol dioctadecanoyl [cytosol] | several | - | - | -
t_meso-2,6-Diaminopimelate | meso-2,6-Diaminopimelate [boundary] <-> meso-2,6-Diaminopimelate [cytosol] | several | - | - | -
t_L-Serine | L-Serine [boundary] <-> L-Serine [cytosol] | several | - | - | -
t_D-Fructose | D-Fructose [boundary] <-> D-Fructose [cytosol] | several | - | - | -
t_beta D-Galactose | beta D-Galactose [boundary] <-> beta D-Galactose [cytosol] | several | - | - | -
t_L-Fucose | L-Fucose [boundary] <-> L-Fucose [cytosol] | several | - | - | -
t_Arabinan | Arabinan [boundary] <-> Arabinan [cytosol] | several | - | - | -
t_Starch | Starch [boundary] <-> Starch [cytosol] | several | - | - | -
t_octanoate | octanoate [boundary] <-> octanoate [cytosol] | several | - | - | -
t_Amylose | Amylose [boundary] <-> Amylose [cytosol] | several | - | - | -
t_Raffinose_Melitose | Melitose [boundary] <-> Melitose [cytosol] | several | - | - | -
t_Isovaleric_acid | Isovaleric acid [boundary] <-> Isovaleric acid [cytosol] | several | - | - | -
t_H2O2 | H2O2 [boundary] <-> H2O2 [cytosol] | several | - | - | -
t_Nitric_oxide | NO [boundary] <-> NO [cytosol] | several | - | - | -
rxn08972: NADH dehydrogenase (ubiquinone-8 & 3 protons) (periplasm) | NADH [cytosol] + 4 H+ [cytosol] + Ubiquinone-8 [cytosol] -> NAD [cytosol] + Ubiquinol-8 [cytosol] + 3 H+ [extracellularC] | several | 1.6.5.3 | - | -
rxn06111: NADH:ubiquinone oxidoreductase | QH2 [cytosol] -> Q [cytosol] + 2 H+ [extracellularC] | several | 1.6.5.3, 1.6.99.3 | - | -
rxn13726: NADH dehydrogenase (ubiquinone-8 & 4 protons) | NADH [cytosol] + 5 H+ [cytosol] + Ubiquinone-8 [cytosol] -> NAD [cytosol] + Ubiquinol-8 [cytosol] + 4 H+ [extracellularC] | several | 1.6.5.3 | - | -
rxn10122: NADH dehydrogenase (ubiquinone-8 & 3.5 protons) | NADH [cytosol] + 4.5 H+ [cytosol] + Ubiquinone-8 [cytosol] -> NAD [cytosol] + Ubiquinol-8 [cytosol] + 3.5 H+ [extracellularC] | several | 1.6.5.3 | - | -
t_Sulfite | Sulfite [boundary] <-> Sulfite [cytosol] | several | - | - | -
rxn13734: Nitrite Reductase | 3 methymenaquinol 7 [cytosol] + 2 H+ [extracellular] + Nitrite [extracellular] -> 3 methylmenaquinone 7 [cytosol] + NH3 [extracellular] + 2 H2O [extracellular] | several | 1.7.2.2 | - | -
rxn13729: NADH dehydrogenase (methylmenaquinone-7 & 4 protons) | NADH [cytosol] + 5 H+ [cytosol] + methylmenaquinone 7 [cytosol] -> NAD [cytosol] + methymenaquinol 7 [cytosol] + 4 H+ [extracellularC] | several | 1.6.5.3 | - | -